Cardiolipin Biosynthesis CL(11:0/13:0/i-17:0/i-21:0) (PW185565)

Organism: Homo sapiens
Category: Metabolic

Description
Cardiolipin (CL) is an important component of the inner mitochondrial membrane where it constitutes about 20% of the total lipid composition. It is essential for the optimal function of numerous enzymes that are involved in mitochondrial energy metabolism (Wikipedia). Cardiolipin biosynthesis occurs mainly in the mitochondria, but there also exists an alternative synthesis route for CDP-diacylglycerol that takes place in the endoplasmic reticulum. This second route may supplement this pathway. All membrane-localized enzymes are coloured dark green in the image. First, dihydroxyacetone phosphate (or glycerone phosphate) from glycolysis is used by the cytosolic enzyme glycerol-3-phosphate dehydrogenase [NAD(+)] to synthesize sn-glycerol 3-phosphate. Second, the mitochondrial outer membrane enzyme glycerol-3-phosphate acyltransferase esterifies an acyl-group to the sn-1 position of sn-glycerol 3-phosphate to form 1-acyl-sn-glycerol 3-phosphate (lysophosphatidic acid or LPA). Third, the enzyme 1-acyl-sn-glycerol-3-phosphate acyltransferase converts LPA into phosphatidic acid (PA or 1,2-diacyl-sn-glycerol 3-phosphate) by esterifying an acyl-group to the sn-2 position of the glycerol backbone. PA is then transferred to the inner mitochondrial membrane to continue cardiolipin synthesis. Fourth, magnesium-dependent phosphatidate cytidylyltransferase catalyzes the conversion of PA into CDP-diacylglycerol. Fifth, CDP-diacylglycerol--glycerol-3-phosphate 3-phosphatidyltransferase synthesizes phosphatidylglycerophosphate (PGP). Sixth, phosphatidylglycerophosphatase and protein-tyrosine phosphatase dephosphorylates PGP to form phosphatidylglycerol (PG). Last, cardiolipin synthase catalyzes the synthesis of cardiolipin by transferring a phosphatidyl group from a second CDP-diacylglycerol to PG. It requires a divalent metal cation cofactor.

Reactions among these elements
1. Dihydroxyacetone phosphate + NADH => Glycerol 3-phosphate + NAD; enzyme: Glycerol-3-phosphate dehydrogenase [NAD(+)], cytoplasmic (GPD1)

Proteins
Glycerol-3-phosphate dehydrogenase [NAD(+)], cytoplasmic (GPD1, P21695); 1-Acyl-sn-glycerol-3-phosphate acyltransferase epsilon (AGPAT5, Q9NUQ2); Phosphatidate cytidylyltransferase 2 (CDS2, O95674); CDP-diacylglycerol--glycerol-3-phosphate 3-phosphatidyltransferase, mitochondrial (PGS1, Q32NB8); Phosphatidylglycerophosphatase and protein-tyrosine phosphatase 1 (PTPMT1, Q8WUK0); Cardiolipin synthase (CRLS1, Q9UJA2); Glycerol-3-phosphate acyltransferase

Genes in the diagram
GPAM

Metabolites
CDP-DG(i-17:0/i-21:0); Coenzyme A; Cytidine monophosphate; Cytidine triphosphate; Dihydroxyacetone phosphate; Glycerol 3-phosphate; Hydrogen Ion; NAD; NADH; PG(16:0/16:0); Phosphate; Pyrophosphate; Tridecanoyl-CoA; Undecanoyl-CoA; Water

References
PMID 16678169, PMID 21173190, PMID 22409430, PMID 16460752